One subsystem of AGORA2 Lachnospiraceae bacterium sp 5 1 63FAA, a genome-scale metabolic model of Lachnospiraceae bacterium sp 5 1 63FAA, version 2.01: 5 reactions and 2 genes.
Reactions are grouped by the subsystem they have in other AGORA2 strains.

1. Glycochenodeoxycholate hydrolysis by bile salt hydrolase (EC 3.5.1.24)
   glycochenodeoxycholate + Water -> chenodeoxycholate + Glycine + proton  (extracellular)
   Genes: 658089.3.2888.peg

2. Glycocholate hydrolysis by bile salt hydrolase (EC 3.5.1.24)
   glycocholate + Water -> Cholate + Glycine + proton  (extracellular)
   Genes: 658089.3.2888.peg

3. 12-alpha hydroxysteroid dehydrogenase, NAD+ dependent, cholate specific
   Cholate [extracellular] + Nicotinamide adenine dinucleotide [cytoplasm] <-> 12-Dehydrocholate [extracellular] + proton [cytoplasm] + Nicotinamide adenine dinucleotide - reduced [cytoplasm]
   Genes: 658089.3.peg.2629

4. Taurochenodeoxycholate hydrolysis by bile salt hydrolase (EC 3.5.1.24, EC 3.5.1.74)
   Water + taurochenodeoxycholate -> chenodeoxycholate + proton + Taurine  (extracellular)
   Genes: 658089.3.2888.peg

5. Taurocholate hydrolysis by bile salt hydrolase (EC 3.5.1.24)
   Water + taurocholate -> Cholate + proton + Taurine  (extracellular)
   Genes: 658089.3.2888.peg

Subsystem: Bile acid metabolism